Transport, Outer Membrane Porin in an organism or community that the file does not name
Subsystem of SRR9206507.asm1 (Gibbons-Lab/2021_microbiome_course_data), a genome-scale metabolic model of an organism or community that the file does not name. It holds 84 reactions and 5 genes.
The model file names no subsystems; reactions are grouped by the subsystem or pathway that their identifiers have in BiGG, VMH, KEGG or MetaCyc, so a group may be only a fragment of its pathway.

1. 3AMP transport via diffusion (extracellular to periplasm)
   3 AMP [extracellular space] <-> 3 AMP [periplasm]

2. 3CMP transport via diffusion (extracellular to periplasm)
   3 CMP [extracellular space] <-> 3 CMP [periplasm]

3. LalaDgluMdap (tripeptide) transport via diffusion (extracellular to periplasm)
   L-alanine-D-glutamate-meso-2,6-diaminoheptanedioate [extracellular space] <-> L-alanine-D-glutamate-meso-2,6-diaminoheptanedioate [periplasm]

4. N-Acetyl-D-glucosamine transport via diffusion (extracellular to periplasm)
   N-Acetyl-D-glucosamine [extracellular space] <-> N-Acetyl-D-glucosamine [periplasm]

5. Adenine transport via diffusion (extracellular to periplasm)
   Adenine [extracellular space] <-> Adenine [periplasm]

6. AEP transport via diffusion extracellular to periplasm
   2-Aminoethylphosphonate [extracellular space] <-> 2-Aminoethylphosphonate [periplasm]

7. L-alanine transport via diffusion (extracellular to periplasm)
   L-Alanine [extracellular space] <-> L-Alanine [periplasm]

8. L-arginine transport via diffusion (extracellular to periplasm)
   L-Arginine [extracellular space] <-> L-Arginine [periplasm]

9. L-asparagine transport via diffusion (extracellular to periplasm)
   L-Asparagine [extracellular space] <-> L-Asparagine [periplasm]

10. Butyrate transport via diffusion (extracellular to periplasm)
   Butyrate (n-C4:0) [extracellular space] <-> Butyrate (n-C4:0) [periplasm]

11. Cadmium (Cd+2) transport via diffusion (extracellular to periplasm)
   Cadmium [extracellular space] <-> Cadmium [periplasm]

12. Choline transport via diffusion (extracellular to periplasm)
   Choline [extracellular space] <-> Choline [periplasm]

13. Cellobiose transport transport via diffusion extracellular to periplasm
   Cellobiose [extracellular space] <-> Cellobiose [periplasm]

14. Chloramphenicol transport via diffusion (extracellular to periplasm)
   Chloramphenicol [extracellular space] <-> Chloramphenicol [periplasm]

15. CO2 transport via diffusion (extracellular to periplasm)
   CO2 [extracellular space] <-> CO2 [periplasm]
   Genes: none (spontaneous)

16. L-carnitine transport via diffusion (extracellular to periplasm)
   L-Carnitine [extracellular space] <-> L-Carnitine [periplasm]

17. Cyanide transport via diffusion (extracellular to periplasm)
   Hydrogen cyanide [extracellular space] <-> Hydrogen cyanide [periplasm]

18. DAMP transport via diffusion (extracellular to periplasm)
   DAMP [extracellular space] <-> DAMP [periplasm]

19. 1,5-Diaminopentane transport via diffusion (extracellular to periplasm)
   1,5-Diaminopentane [extracellular space] <-> 1,5-Diaminopentane [periplasm]

20. Decanoate transport via diffusion (extracellular to periplasm)
   Decanoate (n-C10:0) [extracellular space] <-> Decanoate (n-C10:0) [periplasm]

21. DCMP transport via diffusion (extracellular to periplasm)
   DCMP [extracellular space] <-> DCMP [periplasm]

22. DGMP transport via diffusion (extracellular to periplasm)
   DGMP [extracellular space] <-> DGMP [periplasm]

23. DIMP transport via diffusion (extracellular to periplasm)
   DIMP C10H12N4O7P [extracellular space] <-> DIMP C10H12N4O7P [periplasm]

24. Doxorubicin transport via diffusion (extracellular to periplasm)
   Doxorubicin [extracellular space] <-> Doxorubicin [periplasm]

25. Deoxyribose transport via diffusion extracellular to periplasm
   Deoxyribose [extracellular space] <-> Deoxyribose [periplasm]

26. DTMP transport via diffusion (extracellular to periplasm)
   DTMP [extracellular space] <-> DTMP [periplasm]

27. DUMP transport via diffusion (extracellular to periplasm)
   DUMP [extracellular space] <-> DUMP [periplasm]

28. D-lactate transport via diffusion (extracellular to periplasm)
   D-Lactate [extracellular space] <-> D-Lactate [periplasm]

29. Iron (II) transport via diffusion (extracellular to periplasm)
   Fe2+ [extracellular space] <-> Fe2+ [periplasm]
   Genes: k141_73_148

30. D-fructose transport via diffusion (extracellular to periplasm)
   D-Fructose [extracellular space] <-> D-Fructose [periplasm]

31. L-fucose transport via diffusion (extracellular to periplasm)
   L-Fucose [extracellular space] <-> L-Fucose [periplasm]

32. Fusidic acid transport via diffusion (extracellular to periplasm)
   Fusidic acid [extracellular space] <-> Fusidic acid [periplasm]

33. Beta D-galactose transport via diffusion (extracellular to periplasm)
   Beta D-Galactose [extracellular space] <-> Beta D-Galactose [periplasm]

34. D-galactarte transport via diffusion (extracellular to periplasm)
   D-Galactarate [extracellular space] <-> D-Galactarate [periplasm]

35. L-glutamine transport via diffusion (extracellular to periplasm)
   L-Glutamine [extracellular space] <-> L-Glutamine [periplasm]

36. L-glutamate transport via diffusion (extracellular to periplasm)
   L-Glutamate [extracellular space] <-> L-Glutamate [periplasm]

37. Glycine betaine transport via diffusion (extracellular to periplasm)
   Glycine betaine [extracellular space] <-> Glycine betaine [periplasm]

38. Glycerol-3-phosphate transport via diffusion (extracellular to periplasm)
   Glycerol 3-phosphate [extracellular space] <-> Glycerol 3-phosphate [periplasm]

39. Glycolate transport via diffusion (extracellular to periplasm)
   Glycolate [extracellular space] <-> Glycolate [periplasm]

40. Hydrogen peroxide transport via diffusion (external)
   Hydrogen peroxide [extracellular space] <-> Hydrogen peroxide [periplasm]
   Genes: none (spontaneous)

41. H2O transport via diffusion (extracellular to periplasm)
   H2O [extracellular space] <-> H2O [periplasm]
   Genes: none (spontaneous)

42. H2s transport via diffusion (extracellular to periplasm)
   Hydrogen sulfide [extracellular space] <-> Hydrogen sulfide [periplasm]

43. Hydrogen transport via diffusion (extracellular to periplasm)
   Hydrogen [extracellular space] <-> Hydrogen [periplasm]
   Genes: k141_55_33 and k141_55_35

44. L-histidine transport via diffusion (extracellular to periplasm)
   L-Histidine [extracellular space] <-> L-Histidine [periplasm]

45. Hexanoate transport via diffusion (extracellular to periplasm)
   Hexanoate (n-C6:0) [extracellular space] <-> Hexanoate (n-C6:0) [periplasm]

46. L-isoleucine transport via diffusion (extracellular to periplasm)
   L-Isoleucine [extracellular space] <-> L-Isoleucine [periplasm]

47. Indole transport via diffusion (extracellular to periplasm)
   Indole [extracellular space] <-> Indole [periplasm]

48. L-alanyl-D-glutamate transport via diffusion (extracellular to periplasm)
   L-alanine-D-glutamate [extracellular space] <-> L-alanine-D-glutamate [periplasm]

49. L-alanyl-L-glutamate transport via diffusion (extracellular to periplasm)
   L-alanine-L-glutamate [extracellular space] <-> L-alanine-L-glutamate [periplasm]

50. L-leucine transport via diffusion (extracellular to periplasm)
   L-Leucine [extracellular space] <-> L-Leucine [periplasm]

51. L-Lyxose transport via diffusion (extracellular to periplasm)
   L-Lyxose [extracellular space] <-> L-Lyxose [periplasm]

52. L-lactate transport via diffusion (extracellular to periplasm)
   L-Lactate [extracellular space] <-> L-Lactate [periplasm]

53. D-mannose transport via diffusion (extracellular to periplasm)
   D-Mannose [extracellular space] <-> D-Mannose [periplasm]

54. Methanol transport via diffusion (extracellular to periplasm)
   Methanol [extracellular space] <-> Methanol [periplasm]
   Genes: none (spontaneous)

55. L-methionine transport via diffusion (extracellular to periplasm)
   L-Methionine [extracellular space] <-> L-Methionine [periplasm]

56. Magnesium (Mg+2) transport via diffusion (extracellular to periplasm)
   Magnesium [extracellular space] <-> Magnesium [periplasm]
   Genes: k141_2_20

57. Ammonia transport via diffusion (extracellular to periplasm)
   Ammonium [extracellular space] <-> Ammonium [periplasm]
   Genes: none (spontaneous)

58. Nitrite transport via diffusion (extracellular to periplasm)
   Nitrite [extracellular space] <-> Nitrite [periplasm]

59. Nitrate transport via diffusion (extracellular to periplasm)
   Nitrate [extracellular space] <-> Nitrate [periplasm]

60. Oxygen transport via diffusion (extracellular to periplasm)
   O2 [extracellular space] <-> O2 [periplasm]
   Genes: none (spontaneous)

61. Octanoate transport via diffusion (extracellular to periplasm)
   Octanoate (n-C8:0) [extracellular space] <-> Octanoate (n-C8:0) [periplasm]

62. Phenethylacetaldehyde transport via diffusion (extracellular to periplasm)
   Phenylacetaldehyde [extracellular space] <-> Phenylacetaldehyde [periplasm]

63. Phenethylamine transport via diffusion (extracellular to periplasm)
   Phenethylamine [extracellular space] <-> Phenethylamine [periplasm]

64. L-Prolinylglycine transport via diffusion (extracellular to periplasm)
   L-Prolinylglycine [extracellular space] <-> L-Prolinylglycine [periplasm]

65. L-proline transport via diffusion (extracellular to periplasm)
   L-Proline [extracellular space] <-> L-Proline [periplasm]

66. Ribose transport via diffusion (extracellular to periplasm)
   D-Ribose [extracellular space] <-> D-Ribose [periplasm]

67. L-rhamnose transport via diffusion (extracellular to periplasm)
   L-Rhamnose [extracellular space] <-> L-Rhamnose [periplasm]

68. Selenate transport via diffusion (extracellular to periplasm)
   Selenate [extracellular space] <-> Selenate [periplasm]

69. L-serine transport via diffusion (extracellular to periplasm)
   L-Serine [extracellular space] <-> L-Serine [periplasm]

70. Selenite transport via diffusion (extracellular to periplasm)
   Selenite [extracellular space] <-> Selenite [periplasm]

71. Sulfite transport via diffusion (extracellular to periplasm)
   Sulfite [extracellular space] <-> Sulfite [periplasm]

72. Sulfate transport via diffusion (extracellular to periplasm)
   Sulfate [extracellular space] <-> Sulfate [periplasm]
   Genes: k141_64_189

73. Sucrose transport transport via diffusion (extracellular to periplasm)
   Sucrose [extracellular space] <-> Sucrose [periplasm]

74. Thiocyanate transport via diffusion (extracellular to periplasm)
   Thiocyanate [extracellular space] <-> Thiocyanate [periplasm]

75. Tetrathionate transport via diffusion extracellular to periplasm
   Tetrathionate [extracellular space] <-> Tetrathionate [periplasm]

76. L-threonine transport via diffusion (extracellular to periplasm)
   L-Threonine [extracellular space] <-> L-Threonine [periplasm]

77. Trehalose transport via diffusion (extracellular to periplasm)
   Trehalose [extracellular space] <-> Trehalose [periplasm]

78. Tetracycline transport via diffusion (extracellular to periplasm)
   Tetracycline [extracellular space] <-> Tetracycline [periplasm]

79. UDP-D-glucuronate transport via diffusion (extracellular to periplasm)
   UDP-D-glucuronate [extracellular space] <-> UDP-D-glucuronate [periplasm]

80. Uracil transport via diffusion (extracellular to periplasm)
   Uracil [extracellular space] <-> Uracil [periplasm]

81. L-valine transport via diffusion (extracellular to periplasm)
   L-Valine [extracellular space] <-> L-Valine [periplasm]

82. Xanthine transport via diffusion (extracellular to periplasm)
   Xanthine [extracellular space] <-> Xanthine [periplasm]

83. XMP transport via diffusion (extracellular to periplasm)
   Xanthosine 5'-phosphate [extracellular space] <-> Xanthosine 5'-phosphate [periplasm]

84. D-xylose transport via diffusion (extracellular to periplasm)
   D-Xylose [extracellular space] <-> D-Xylose [periplasm]